Transport [c, vm] in Saccharomyces cerevisiae S288C
Subsystem of The Consensus Genome-Scale Metabolic Model of Yeast (hongzhonglu/digital_cell_course), a genome-scale metabolic model of Saccharomyces cerevisiae S288C. It holds 14 reactions and 1 gene.

- H2O [cytoplasm] <=> H2O [vacuolar membrane]. H2O transport, cytoplasm-vacuolar membrane, no gene assigned. MetaNetX MNXR98641.
- phosphate [cytoplasm] <=> phosphate [vacuolar membrane]. phosphate transport, cytoplasm-vacuolar membrane, encoded by PHO91. MetaNetX MNXR102871.
- H+ [cytoplasm] <=> H+ [vacuolar membrane]. H+ transport, cytoplasm-vacuolar membrane, no gene assigned. MetaNetX MNXR100765.
- ATP [cytoplasm] <=> ATP [vacuolar membrane]. ATP transport, cytoplasm-vacuolar membrane, no gene assigned. MetaNetX MNXR96140.
- ADP [cytoplasm] <=> ADP [vacuolar membrane]. ADP transport, cytoplasm-vacuolar membrane, no gene assigned. MetaNetX MNXR95484.
- CO2 [cytoplasm] <=> CO2 [vacuolar membrane]. carbon dioxide transport, cytoplasm-vacuolar membrane, no gene assigned. MetaNetX MNXR96810.
- 1-phosphatidyl-1D-myo-inositol 3,5-bisphosphate (1-16:0, 2-16:1) [vacuolar membrane] <=> 1-phosphatidyl-1D-myo-inositol 3,5-bisphosphate (1-16:0, 2-16:1) [cytoplasm]. 1-phosphatidyl-1D-myo-inositol 3,5-bisphosphate (1-16:0, 2-16:1) transport, vacuolar membrane-cytoplasm, no gene assigned.
- 1-phosphatidyl-1D-myo-inositol 3,5-bisphosphate (1-16:1, 2-16:1) [vacuolar membrane] <=> 1-phosphatidyl-1D-myo-inositol 3,5-bisphosphate (1-16:1, 2-16:1) [cytoplasm]. 1-phosphatidyl-1D-myo-inositol 3,5-bisphosphate (1-16:1, 2-16:1) transport, vacuolar membrane-cytoplasm, no gene assigned.
- 1-phosphatidyl-1D-myo-inositol 3,5-bisphosphate (1-18:0, 2-16:1) [vacuolar membrane] <=> 1-phosphatidyl-1D-myo-inositol 3,5-bisphosphate (1-18:0, 2-16:1) [cytoplasm]. 1-phosphatidyl-1D-myo-inositol 3,5-bisphosphate (1-18:0, 2-16:1) transport, vacuolar membrane-cytoplasm, no gene assigned.
- 1-phosphatidyl-1D-myo-inositol 3,5-bisphosphate (1-18:1, 2-16:1) [vacuolar membrane] <=> 1-phosphatidyl-1D-myo-inositol 3,5-bisphosphate (1-18:1, 2-16:1) [cytoplasm]. 1-phosphatidyl-1D-myo-inositol 3,5-bisphosphate (1-18:1, 2-16:1) transport, vacuolar membrane-cytoplasm, no gene assigned.
- 1-phosphatidyl-1D-myo-inositol 3,5-bisphosphate (1-16:0, 2-18:1) [vacuolar membrane] <=> 1-phosphatidyl-1D-myo-inositol 3,5-bisphosphate (1-16:0, 2-18:1) [cytoplasm]. 1-phosphatidyl-1D-myo-inositol 3,5-bisphosphate (1-16:0, 2-18:1) transport, vacuolar membrane-cytoplasm, no gene assigned.
- 1-phosphatidyl-1D-myo-inositol 3,5-bisphosphate (1-16:1, 2-18:1) [vacuolar membrane] <=> 1-phosphatidyl-1D-myo-inositol 3,5-bisphosphate (1-16:1, 2-18:1) [cytoplasm]. 1-phosphatidyl-1D-myo-inositol 3,5-bisphosphate (1-16:1, 2-18:1) transport, vacuolar membrane-cytoplasm, no gene assigned.
- 1-phosphatidyl-1D-myo-inositol 3,5-bisphosphate (1-18:0, 2-18:1) [vacuolar membrane] <=> 1-phosphatidyl-1D-myo-inositol 3,5-bisphosphate (1-18:0, 2-18:1) [cytoplasm]. 1-phosphatidyl-1D-myo-inositol 3,5-bisphosphate (1-18:0, 2-18:1) transport, vacuolar membrane-cytoplasm, no gene assigned.
- 1-phosphatidyl-1D-myo-inositol 3,5-bisphosphate (1-18:1, 2-18:1) [vacuolar membrane] <=> 1-phosphatidyl-1D-myo-inositol 3,5-bisphosphate (1-18:1, 2-18:1) [cytoplasm]. 1-phosphatidyl-1D-myo-inositol 3,5-bisphosphate (1-18:1, 2-18:1) transport, vacuolar membrane-cytoplasm, no gene assigned.